One subsystem of NT5075 (franciscozorrilla/melanie_screen_GEMs), a genome-scale metabolic model of an organism or community that the file does not name: 3 reactions and 4 genes.
The model file names no subsystems; reactions are grouped by the subsystem or pathway that their identifiers have in BiGG, VMH, KEGG or MetaCyc, so a group may be only a fragment of its pathway.

1. Hydroxyacylglutathione hydrolase, EC 3.1.2.6
   H2O + (R)-S-Lactoylglutathione -> Reduced glutathione + H+ + D-Lactate  (cytosol)
   Genes: NC_012780_1_443

2. Lacaldehyde reductase (R-propane-1,2-diol forming), EC 1.1.1.77
   H+ + D-Lactaldehyde + NADH <-> (R)-Propane-1,2-diol + NAD+  (cytosol)
   Genes: NC_012780_1_312

3. Methylglyoxal synthase, EC 4.2.3.3
   Dihydroxyacetone phosphate -> Methylglyoxal + Phosphate  (cytosol)
   Genes: NC_012778_1_1328 or NC_012778_1_932 (can also be spontaneous)

Genes: NC_012780_1_443, NC_012780_1_312, NC_012778_1_1328, NC_012778_1_932

Subsystem: Methylglyoxal Metabolism